One subsystem of AGORA2 Mycobacterium abscessus 6G 0212, a genome-scale metabolic model of Mycobacterium abscessus 6G 0212, version 2.01: 4 reactions and 2 genes.
Reactions are grouped by the subsystem they have in other AGORA2 strains.

reaction | equation | compartment | EC | gene rule | PMID
Myo-inositol-1-phosphate isomerase | 1D-myo-inositol 1-phosphate(2-) <=> D-Glucose 6-phosphate | cytoplasm | 5.5.1.4 | HJ90_RS00490 | -
Myo-Inositol 1-Phosphatase | Water + 1D-myo-inositol 1-phosphate(2-) => myo-inositol + hydrogenphosphate | cytoplasm | 3.1.3.25 | HJ90_RS09845 | -
Myo-Inositol 3-Phosphatase | Water + 1D-myo-inositol 3-phosphate(2-) => myo-inositol + hydrogenphosphate | cytoplasm | 3.1.3.25 | HJ90_RS09845 | -
Myo-Inositol 4-Phosphatase | Water + 1D-myo-inositol 4-phosphate(2-) => myo-inositol + hydrogenphosphate | cytoplasm | 3.1.3.25 | HJ90_RS09845 | -

Genes: HJ90_RS00490, HJ90_RS09845

Subsystem: Inositol phosphate metabolism